A KEGG organism pathway
Organism: Sporosarcina sp. Te-1 (Prokaryotes > Bacteria > Bacilli > Sporosarcina)
Derived from the reference map by orthology, which does not show that the pathway is active here.

Reactions:
  trans,trans-Farnesyl diphosphate => Presqualene diphosphate. 2 trans,trans-Farnesyl diphosphate <=> Diphosphate + Presqualene diphosphate (R00702, EC 2.5.1.21). Catalysed by farnesyl-diphosphate farnesyltransferase: J3U78_10215.
  Presqualene diphosphate => Squalene. Presqualene diphosphate + NADPH + H+ <=> Diphosphate + Squalene + NADP+ (R02872, EC 2.5.1.21). Catalysed by farnesyl-diphosphate farnesyltransferase: J3U78_10215.

Name of this pathway: Sesquiterpenoid and triterpenoid biosynthesis - Sporosarcina sp. Te-1
KEGG pathway spoo00909
Class: Metabolism > Metabolism of terpenoids and polyketides

Sesquiterpenoids (C15 terpenoids) are a group of terpenoids consisting of three isoprene units. They are derive from farnesyl diphosphate (FPP) and can be cyclized to produce various skeletal structures. Sesquiterpenoid biosynthesis begins with the loss of diphosphate from FPP under the action of sesquiterpene synthesis enzymes, generating an allylic cation that is highly susceptible to intramolecular attacks. Cyclization of the farnesyl cation may take place onto either of the remaining double bonds with the result that 6-, 10-, or 11-membered rings may be formed. Many sesquiterpenoids have been isolated from plants, fungi, marine organisms, and Streptomyces species. This map shows a few examples of acyclic and cyclic sesquiterpenoids.
